beta-Lactam resistance - Streptomyces sp. TN58
KEGG pathway sttn01501
Organism: Streptomyces sp. TN58 (Prokaryotes > Bacteria > Actinomycetota > Streptomyces)
Derived from the reference map by orthology, which does not show that the pathway is active here.
Class: Human Diseases > Drug resistance: antimicrobial

The beta-lactam antibiotics are the most widely used group of antibiotics, which exert their effect by interfering with the structural crosslinking of peptidoglycans in bacterial cell walls. Over the past decades, a rapid increase in the number of beta-lactam-resistant clinical isolates is observed. Bacterial resistance to beta-lactam antibiotics can be achieved by any of the following strategies: producing inactivating enzymes called beta-lactamases, altering the beta-lactam targets of penicillin-binding proteins (PBPs), reducing transport of beta-lactams into the periplasmic space via changes in porins, and using the mechanisms for exclusion of beta-lactams by way of efflux pumps. Resistance may result from intrinsic properties of organisms, through gene mutations, and through plasmid- and transposon-specified genes.

## Interactions and regulation (reference wiring, genes placed by orthology)
- Key: -> activation, -| inhibition, => induced expression, =| repressed expression, --- binding, -+- dissociation, ..> indirect effect, -/- lost interaction, ... state change.
- BSL84_30985 [penP] -| beta-Lactam antibiotics
- beta-Lactam antibiotics -| BSL84_21475 [mrcA]; BSL84_11350 [mrdA]; BSL84_09140 [ftsI]
- beta-Lactam antibiotics -> BSL84_21770 [oppA] group (BSL84_21770 [oppA], BSL84_21800 [oppA], BSL84_21775 [oppB], BSL84_21805 [oppB], BSL84_21810 [oppC], BSL84_21785 [oppD], BSL84_21815 [oppD], BSL84_21790 [oppF], BSL84_21820 [oppF]) (indirect effect)
- beta-Lactam antibiotics -> BSL84_03925 [blaR1]
- BSL84_21770 [oppA] group -> BSL84_11855 [nagZ]/BSL84_22365 [nagZ] (indirect effect)

## Genes
- BSL84_11855: beta-N-acetylhexosaminidase [K01207; EC 3.2.1.52]
- BSL84_22365: sugar hydrolase [K01207; EC 3.2.1.52]
- BSL84_21770: peptide ABC transporter substrate-binding protein [K15580]
- BSL84_21800: peptide ABC transporter substrate-binding protein [K15580]
- BSL84_21775: peptide ABC transporter permease [K15581]
- BSL84_21805: ABC transporter permease [K15581]
- BSL84_21810: peptide ABC transporter permease [K15582]
- BSL84_21785: methionine ABC transporter ATP-binding protein [K15583]
- BSL84_21815: methionine ABC transporter ATP-binding protein [K15583]
- BSL84_21790: peptide ABC transporter ATP-binding protein [K10823]
- BSL84_21820: peptide ABC transporter ATP-binding protein [K10823]
- BSL84_03925: hypothetical protein [K02172]
- BSL84_30985: class A beta-lactamase [K17836; EC 3.5.2.6]
- BSL84_21475: penicillin-binding protein [K05366; EC 2.4.99.28, 3.4.16.4]
- BSL84_11350: penicillin-binding protein 2 [K05515; EC 3.4.16.4]
- BSL84_09140: cell division protein [K03587; EC 3.4.16.4]
